Porphyrin and chlorophyll metabolism in Pseudomonas putida KT2440
Subsystem of Pseudomonas putida KT2440 (matthiaskoenig/cy3sbml), a genome-scale metabolic model of Pseudomonas putida KT2440. It holds 9 reactions.
The model file names no subsystems; reactions are grouped by the subsystem or pathway that their identifiers have in BiGG, VMH, KEGG or MetaCyc, so a group may be only a fragment of its pathway.

1. Cob(I)yrinic acid a,c-diamide adenosyltransferase (CYRDAAT), EC 2.5.1.17
   H+ + ATP + Cob(I)yrinate a,c diamide => Inorganic triphosphate + Adenosyl cobyrinate diamide  (cytosol)

2. Precorrin-2 C20-methyltransferase (PC20M), EC 2.1.1.130
   dihydrosirohydrochlorin + S-Adenosyl-L-methionine => H+ + Precorrin 3 A + S-Adenosyl-L-homocysteine  (cytosol)

3. Precorrin 3A + Oxygen <=> Precorrin 3B (R05217)
   0.5 O2 + H+ + Precorrin 3 A => Precorrin 3B  (cytosol)

4. Precorrin-3B C17-methyltransferase (PC17M), EC 2.1.1.131
   Precorrin 3B + S-Adenosyl-L-methionine => 3 H+ + Precorrin 4 + S-Adenosyl-L-homocysteine  (cytosol)

5. Precorrin-4 C11-methyltransferase (PC11M), EC 2.1.1.133
   Precorrin 4 + S-Adenosyl-L-methionine => Precorrin 5 + H+ + S-Adenosyl-L-homocysteine  (cytosol)

6. Precorrin-6A reductase (PC6AR), EC 1.3.1.54
   H+ + NADPH + Precorrin 6A => Precorrin 6B + NADP+  (cytosol)

7. Precorrin-6Y C5,15-methyltransferase (decarboxylating) (PC6YM), EC 2.1.1.132
   Precorrin 6B + 2 S-Adenosyl-L-methionine => CO2 + 2 H+ + 2 S-Adenosyl-L-homocysteine + Precorrin 8  (cytosol)

8. Hydrogenobyrinate  <=> Hydrogenobyrinate a,c diamide (R05224)
   H2O + 2 ATP + 2 L-Glutamine + Hydrogenobyrinate => Diphosphate + 2 L-Glutamate + H+ + 2 ADP + Hydrogenobyrinate a,c diamide  (cytosol)

9. uroporphyrinogen decarboxylase (uroporphyrinogen I) (UPPDC2), EC 4.1.1.37
   4 H+ + Uroporphyrinogen I => 4 CO2 + Coproporphyrinogen I  (cytosol)